Pseudomonas putida KT2440 merged with RP_model_1_4 (brsynth/rptools): kegg:Xylene degradation
Organism: Pseudomonas putida KT2440
18 reactions and 15 genes.

reaction | equation | compartment | EC | gene rule | PMID
R229F3CB3 | H(+) + 2-Oxo-5-methyl-cis-muconate => CO2 + 2-Hydroxy-cis-hex-2,4-dienoate | cytoplasm | 4.1.1.77 | pWW0_091 | -
R7F7137EA | 2-Hydroxy-cis-hex-2,4-dienoate + H2O => 4-hydroxy-2-oxohexanoate | cytoplasm | 4.2.1.132, 4.2.1.80 | pWW0_094 | -
RFE0DE465 | 4-hydroxy-2-oxohexanoate => pyruvate + 1-propanal | cytoplasm | 4.1.2.n4, 4.1.3.39, 4.1.3.43 | pWW0_092 | -
R26A76961 | 2-Oxo-5-methyl-cis-muconate <=> 2-hydroxy-5-methyl-cis,cis-muconic acid | cytoplasm | 5.3.2.6 | pWW0_090 | -
R350A65C9 | H(+) + NADH + m-xylene + O2 => H2O + 3-methylbenzyl alcohol + NAD(+) | cytoplasm | 1.14.13.- | pWW0_129 and pWW0_130 | -
R15A1E157 | 3-methylbenzyl alcohol + NAD(+) => H(+) + NADH + m-tolualdehyde | cytoplasm | 1.1.1.21, 1.1.1.90 | pWW0_128 | -
R576FBE11 | (1R,6S)-1,6-dihydroxy-4-methylcyclohexa-2,4-diene-1-carboxylate + NAD(+) => NADH + CO2 + 4-methylcatechol | cytoplasm | 1.3.1.67 | pWW0_099 | -
RA5D476C6 | O2 + 4-methylcatechol => H(+) + 2-hydroxy-5-methyl-cis,cis-muconic semialdehyde | cytoplasm | 1.13.11.2 | pWW0_097 | -
R6E88E032 | H2O + 2-hydroxy-5-methyl-cis,cis-muconic semialdehyde => H(+) + 2-Hydroxy-cis-hex-2,4-dienoate + formate | cytoplasm | 3.7.1.9 | pWW0_095 | -
RD4B4034D | H2O + 2-hydroxy-5-methyl-cis,cis-muconic semialdehyde + NAD(+) => 2 H(+) + NADH + 2-hydroxy-5-methyl-cis,cis-muconic acid | cytoplasm | 1.2.1.32, 1.2.1.85 | pWW0_096 | -
R60B0BE3 | CoA + acetaldehyde + NAD(+) <=> H(+) + NADH + acetyl-CoA | cytoplasm | 1.2.1.10 | pWW0_093 | -
R66FEE826 | 4-methylbenzyl alcohol + NAD(+) => H(+) + NADH + p-tolualdehyde | cytoplasm | 1.1.1.21, 1.1.1.90 | pWW0_128 | -
RC611900 | NAD(+) + 1,6-dihydroxy-5-methylcyclohexa-2,4-dienecarboxylate => NADH + 3-methylcatechol + CO2 | cytoplasm | 1.3.1.- | pWW0_099 | -
R4763B165 | 3-methylcatechol + O2 => H(+) + 2-Hydroxy-6-keto-2,4-heptadienoate | cytoplasm | 1.13.11.-, 1.13.11.2, 1.13.11.39 | pWW0_097 | -
R719F61A0 | H(+) + NADH + p-xylene + O2 => H2O + 4-methylbenzyl alcohol + NAD(+) | cytoplasm | 1.14.13.- | pWW0_129 and pWW0_130 | -
RB15B2B28 | H(+) + NADH + p-toluate + O2 => (1R,6S)-1,6-dihydroxy-4-methylcyclohexa-2,4-diene-1-carboxylate + NAD(+) | cytoplasm | 1.14.12.-, 1.14.12.10 | pWW0_100 and pWW0_101 and pWW0_102 | -
RD7925F25 | H(+) + NADH + O2 + m-toluic acid => NAD(+) + 1,6-dihydroxy-5-methylcyclohexa-2,4-dienecarboxylate | cytoplasm | 1.14.12.-, 1.14.12.10 | pWW0_100 and pWW0_101 and pWW0_102 | -
RD7F35508 | 4-hydroxy-2-oxopentanoate => pyruvate + acetaldehyde | cytoplasm | 4.1.2.n4, 4.1.3.39 | pWW0_092 | -